Oxidative phosphorylation in Yarrowia lipolytica CLIB122
Subsystem of blankName (bioengtaltech/eciYali5-GEM), a genome-scale metabolic model of Yarrowia lipolytica CLIB122. It holds 13 reactions and 41 genes.

1. inorganic diphosphatase (568_EXP_1)
   diphosphate + H2O + 0.035078 prot_Q6CC75 → H+_p+1 + 2 phosphate  (cytoplasm)
   Genes: YALI0C11803g

2. ATP synthase (226_EXP_1)
   4 H+_p+1 [cytoplasm] + ADP [mitochondrion] + phosphate [mitochondrion] → H2O [mitochondrion] + 3 H+_p+1 [mitochondrion] + ATP [mitochondrion]
   Genes: NP_075432 and NP_075433 and NP_075437 and YALI0F03179g and YALI0F02893g and YALI0D22022g and YALI0D12584g and YALI0D11814g and YALI0B06831g and YALI0F04774g and YALI0B03982g and YALI0D17490g and YALI0F20306g and YALI0E32164g

3. ferrocytochrome-c:oxygen oxidoreductase (438)
   4 ferrocytochrome c [mitochondrion] + 2 H+_p+1 [mitochondrion] + oxygen [mitochondrion] → 4 ferricytochrome c [mitochondrion] + 2 H+_p+1 [cytoplasm] + 2 H2O [mitochondrion]
   Genes: YALI0D18568g and NP_075438 and NP_075434 and YALI0F04114g and YALI0E19723g and YALI0F03201g and YALI0E10144g and YALI0E16709g and YALI0F04103g and YALI0E12628g and YALI0D09273g and YALI0F03567g

4. ferrocytochrome-c:oxygen oxidoreductase (439)
   2 ferricytochrome c [mitochondrion] + 1.5 H+_p+1 [mitochondrion] + ubiquinol-6 [mitochondrion] → 2 ferrocytochrome c [mitochondrion] + 1.5 H+_p+1 [cytoplasm] + ubiquinone-6 [mitochondrion]
   Genes: NP_075443 and YALI0A14806g and YALI0E34037g and YALI0A02915g and YALI0F24673g and YALI0B01540g and YALI0C12210g and YALI0F01771g and YALI0A17468g and YALI0F08613g and YALI0D09273g

5. ferrocytochrome-c:hydrogen-peroxide oxidoreductase (437)
   2 ferrocytochrome c [mitochondrion] + hydrogen peroxide [mitochondrion] + 0.00522861 prot_Q6C0Z6 [cytoplasm] + 0.00166097 prot_Q6C9Q0 [cytoplasm] → 2 ferricytochrome c [mitochondrion] + 2 H2O [mitochondrion]
   Genes: YALI0D09273g and YALI0F20504g

6. ATP synthase (226_EXP_2)
   4 H+_p+1 [cytoplasm] + ADP [mitochondrion] + phosphate [mitochondrion] + 0.280981 prot_B5FVB8 [cytoplasm] → H2O [mitochondrion] + 3 H+_p+1 [mitochondrion] + ATP [mitochondrion]
   Genes: YALI0B21527g

7. NADH:ubiquinone oxidoreductase (773)
   H+_p+1 [mitochondrion] + NADH [mitochondrion] + ubiquinone-6 [mitochondrion] + 7.44894 prot_F2Z699 [cytoplasm] → NAD [mitochondrion] + ubiquinol-6 [mitochondrion]
   Genes: YALI0F25135g Closed in the default model.

8. NADH dehydrogenase (complex I) (yli0029)
   5 H+_p+1 [mitochondrion] + NADH [mitochondrion] + ubiquinone-6 [mitochondrion] → 4 H+_p+1 [cytoplasm] + NAD [mitochondrion] + ubiquinol-6 [mitochondrion]

9. NADH dehydrogenase, cytosolic/mitochondrial (770)
   H+_p+1 [cytoplasm] + NADH [cytoplasm] + ubiquinone-6 [mitochondrion] + 7.44894 prot_F2Z699 [cytoplasm] → NAD [cytoplasm] + ubiquinol-6 [mitochondrion]
   Genes: YALI0F25135g

10. inorganic diphosphatase (568_EXP_2)
   diphosphate + H2O + 0.0343376 prot_Q6C1T4 → H+_p+1 + 2 phosphate  (cytoplasm)
   Genes: YALI0F13541g

11. inorganic diphosphatase (569_EXP_1)
   diphosphate [mitochondrion] + H2O [mitochondrion] + 0.035078 prot_Q6CC75 [cytoplasm] → H+_p+1 [mitochondrion] + 2 phosphate [mitochondrion]
   Genes: YALI0C11803g

12. inorganic diphosphatase (569_EXP_2)
   diphosphate [mitochondrion] + H2O [mitochondrion] + 0.0343376 prot_Q6C1T4 [cytoplasm] → H+_p+1 [mitochondrion] + 2 phosphate [mitochondrion]
   Genes: YALI0F13541g

13. FAD:ubiquinone oxidoreductase (yli0053)
   ubiquinone-6 + FADH2 → ubiquinol-6 + FAD  (mitochondrion)

Genes: NP_075432, NP_075433, NP_075437, YALI0F03179g, YALI0F02893g, YALI0D22022g, YALI0D12584g, YALI0D11814g, YALI0B06831g, YALI0F04774g, YALI0B03982g, YALI0D17490g, YALI0F20306g, YALI0E32164g, YALI0B21527g, YALI0D09273g, YALI0F20504g, YALI0D18568g, NP_075438, NP_075434, YALI0F04114g, YALI0E19723g, YALI0F03201g, YALI0E10144g, YALI0E16709g, YALI0F04103g, YALI0E12628g, YALI0F03567g, NP_075443, YALI0A14806g, YALI0E34037g, YALI0A02915g, YALI0F24673g, YALI0B01540g, YALI0C12210g, YALI0F01771g, YALI0A17468g, YALI0F08613g, YALI0C11803g, YALI0F13541g, YALI0F25135g